Pathway: Nucleotide metabolism - Dehalogenimonas formicexedens
KEGG pathway dfo01232
Organism: Dehalogenimonas formicexedens (Prokaryotes > Bacteria > Chloroflexota > Dehalogenimonas)
The steps and any description are KEGG's general ones. This genome's genes are matched to them by orthology.
Class: Pathway map

Guanine ribonucleotide biosynthesis, IMP => GDP,GTP (module M00050, complete in this genome):
1. IMP => Xanthosine 5'-phosphate. IMP + NAD+ + H2O <=> Xanthosine 5'-phosphate + NADH + H+ (R01130, EC 1.1.1.205). Catalysed by IMP dehydrogenase: guaB (Dform_01285).
2. Xanthosine 5'-phosphate => GMP. ATP + Xanthosine 5'-phosphate + Ammonia <=> AMP + Diphosphate + GMP (R01230, EC 6.3.5.2). Catalysed by GMP synthase (glutamine-hydrolysing): guaA (Dform_00722). Alternatively: ATP + Xanthosine 5'-phosphate + L-Glutamine + H2O <=> AMP + Diphosphate + GMP + L-Glutamate (R01231, EC 6.3.5.2). Catalysed by GMP synthase (glutamine-hydrolysing): guaA.
3. GMP <=> GDP. ATP + GMP <=> ADP + GDP (R00332, EC 2.7.4.8). Catalysed by guanylate kinase: gmk (Dform_00080).
4. GDP <=> GTP. ATP + GDP <=> ADP + GTP (R00330, EC 2.7.4.6). Catalysed by nucleoside-diphosphate kinase: ndk (Dform_01887).

Pyrimidine ribonucleotide biosynthesis, UMP => UDP/UTP,CDP/CTP (module M00052, complete in this genome):
1. UMP <=> UDP. ATP + UMP <=> ADP + UDP (R00158, EC 2.7.4.22). Catalysed by uridylate kinase: pyrH (Dform_01274).
2. UDP <=> UTP. ATP + UDP <=> ADP + UTP (R00156, EC 2.7.4.6). Catalysed by nucleoside-diphosphate kinase: ndk.
3. UTP => CTP. ATP + UTP + Ammonia <=> ADP + Orthophosphate + CTP (R00571, EC 6.3.4.2). Catalysed by CTP synthase: pyrG (Dform_02099). Alternatively: ATP + UTP + L-Glutamine + H2O <=> ADP + Orthophosphate + CTP + L-Glutamate (R00573, EC 6.3.4.2). Catalysed by CTP synthase: pyrG.
4. CTP <=> CDP. ATP + CDP <=> ADP + CTP (R00570, EC 2.7.4.6). Catalysed by nucleoside-diphosphate kinase: ndk.

Adenine ribonucleotide biosynthesis, IMP => ADP,ATP (module M00049, complete in this genome):
1. IMP => N6-(1,2-Dicarboxyethyl)-AMP. GTP + IMP + L-Aspartate <=> GDP + Orthophosphate + N6-(1,2-Dicarboxyethyl)-AMP (R01135, EC 6.3.4.4). Catalysed by adenylosuccinate synthase: purA (Dform_01204).
2. N6-(1,2-Dicarboxyethyl)-AMP => AMP. N6-(1,2-Dicarboxyethyl)-AMP <=> Fumarate + AMP (R01083, EC 4.3.2.2). Catalysed by adenylosuccinate lyase: purB (Dform_00718).
3. AMP <=> ADP. ATP + AMP <=> 2 ADP (R00127, EC 2.7.4.3). Catalysed by adenylate kinase: adk (Dform_00213).
4. ADP <=> ATP. ATP + NDP <=> ADP + Nucleoside triphosphate (R00331, EC 2.7.4.6). Catalysed by nucleoside-diphosphate kinase: ndk.

Deoxyribonucleotide biosynthesis, ADP/GDP/CDP/UDP => dATP/dGTP/dCTP/dUTP (module M00053, partly present):
1. ADP => dADP. dADP + Thioredoxin disulfide + H2O <=> Thioredoxin + ADP (R02017, EC 1.17.4.1). Catalysed by ribonucleoside-diphosphate reductase alpha chain: nrdA|nrdE (Dform_00328), nrdA|nrdE (Dform_00348), nrdA|nrdE (Dform_00609), nrdA|nrdE (Dform_01456), nrdA|nrdE (Dform_01606), nrdA|nrdE (Dform_01664), nrdA|nrdE (Dform_01986), nrdA|nrdE (Dform_02040).
2. dADP <=> dATP. ATP + dADP <=> ADP + dATP (R01137, EC 2.7.4.6). Catalysed by nucleoside-diphosphate kinase: ndk.
3. New starting compound: GDP => dGDP. dGDP + Thioredoxin disulfide + H2O <=> GDP + Thioredoxin (R02019, EC 1.17.4.1). Catalysed by ribonucleoside-diphosphate reductase alpha chain: nrdA|nrdE.
4. dGDP <=> dGTP. ATP + dGDP <=> ADP + dGTP (R01857, EC 2.7.4.6). Catalysed by nucleoside-diphosphate kinase: ndk.
5. New starting compound: CDP => dCDP. dCDP + Thioredoxin disulfide + H2O <=> Thioredoxin + CDP (R02024, EC 1.17.4.1). Catalysed by ribonucleoside-diphosphate reductase alpha chain: nrdA|nrdE.
6. dCDP <=> dCTP. ATP + dCDP <=> ADP + dCTP (R02326, EC 2.7.4.6). Catalysed by nucleoside-diphosphate kinase: ndk.
7. New starting compound: UDP <=> dUDP. dUDP + Thioredoxin disulfide + H2O <=> Thioredoxin + UDP (R02018, EC 1.17.4.1). Catalysed by ribonucleoside-diphosphate reductase alpha chain: nrdA|nrdE.
8. dUDP <=> dUTP. ATP + dUDP <=> ADP + dUTP (R02331, EC 2.7.4.6). Catalysed by nucleoside-diphosphate kinase: ndk.

Pyrimidine deoxyribonucleotide biosynthesis, UDP => dTTP (module M00938, partly present):
1. UDP <=> dUDP. Reaction R02018 (nrdA|nrdE), as in step 7 of module M00053.
2. dUDP <=> dUTP. Reaction R02331 (ndk), as in step 8 of module M00053.
3. dUTP => dUMP. dUTP + H2O <=> dUMP + Diphosphate (R02100, EC 3.6.1.23). Catalysed by dUTP diphosphatase: dut (Dform_01514).
4. dUMP => dTMP. dUMP + 5,10-Methylenetetrahydrofolate <=> Dihydrofolate + dTMP (R02101, EC 2.1.1.45). Catalysed by thymidylate synthase: thyA (Dform_00738). Alternatively: 5,10-Methylenetetrahydrofolate + dUMP + NADPH + H+ <=> Tetrahydrofolate + dTMP + NADP+ (R06613, EC 2.1.1.148). Catalysed by thymidylate synthase (FAD): thyX|thy1 (Dform_00406).
5. dTMP => dTDP. ATP + dTMP <=> ADP + dTDP (R02094, EC 2.7.4.9). Catalysed by dTMP kinase: tmk (Dform_00985).
6. dTDP <=> dTTP. ATP + dTDP <=> ADP + dTTP (R02093, EC 2.7.4.6). Catalysed by nucleoside-diphosphate kinase: ndk.

Further reactions:
* IMP => Inosine. IMP + H2O <=> Inosine + Orthophosphate (R01126, EC 3.1.3.5). Catalysed by 5'/3'-nucleotidase: surE (Dform_01002).
* AMP => Adenosine. AMP + H2O <=> Adenosine + Orthophosphate (R00183, EC 3.1.3.5). Catalysed by 5'/3'-nucleotidase: surE.
* GMP => Guanosine. GMP + H2O <=> Guanosine + Orthophosphate (R01227, EC 3.1.3.5). Catalysed by 5'/3'-nucleotidase: surE.
* Adenine => Hypoxanthine. Adenine + H2O <=> Hypoxanthine + Ammonia (R01244, EC 3.5.4.2). Catalysed by adenine deaminase: ade (Dform_00997).
* Hypoxanthine => IMP. IMP + Diphosphate <=> Hypoxanthine + 5-Phospho-alpha-D-ribose 1-diphosphate (R01132, EC 2.4.2.8). Catalysed by hypoxanthine phosphoribosyltransferase: hprT|hpt (Dform_00998), hpt (Dform_01648).
* dGTP => Deoxyguanosine. dGTP + H2O <=> Deoxyguanosine + Triphosphate (R01856, EC 3.1.5.1). Catalysed by dGTPase: dgt (Dform_01082), dgt (Dform_02028).
* dGMP => Deoxyguanosine. dGMP + H2O <=> Deoxyguanosine + Orthophosphate (R01968, EC 3.1.3.5). Catalysed by 5'/3'-nucleotidase: surE.
* Guanine => GMP. GMP + Diphosphate <=> Guanine + 5-Phospho-alpha-D-ribose 1-diphosphate (R01229, EC 2.4.2.8). Catalysed by hypoxanthine phosphoribosyltransferase: hprT|hpt, hpt.
* dGMP <=> dGDP. ATP + dGMP <=> ADP + dGDP (R02090, EC 2.7.4.8). Catalysed by guanylate kinase: gmk.
* Uracil => UMP. UMP + Diphosphate <=> Uracil + 5-Phospho-alpha-D-ribose 1-diphosphate (R00966, EC 2.4.2.9). Catalysed by pyrimidine operon attenuation protein / uracil phosphoribosyltransferase: pyrR (Dform_01419).
* UMP => Uridine. UMP + H2O <=> Uridine + Orthophosphate (R00963, EC 3.1.3.5). Catalysed by 5'/3'-nucleotidase: surE.
* CMP => Cytidine. CMP + H2O <=> Cytidine + Orthophosphate (R00511, EC 3.1.3.5). Catalysed by 5'/3'-nucleotidase: surE.
* dCMP => dUMP. dCMP + H2O <=> dUMP + Ammonia (R01663, EC 3.5.4.12). Catalysed by dCMP deaminase: comEB (Dform_02051).
* dUMP => dUDP. ATP + dUMP <=> ADP + dUDP (R02098, EC 2.7.4.9). Catalysed by dTMP kinase: tmk.
* dUMP => Deoxyuridine. dUMP + H2O <=> Deoxyuridine + Orthophosphate (R02102, EC 3.1.3.5). Catalysed by 5'/3'-nucleotidase: surE.
* dCMP => Deoxycytidine. dCMP + H2O <=> Deoxycytidine + Orthophosphate (R01664, EC 3.1.3.5). Catalysed by 5'/3'-nucleotidase: surE.
* dCTP => dUTP. dCTP + H2O <=> dUTP + Ammonia (R02325, EC 3.5.4.13). Catalysed by dCTP deaminase: dcd (Dform_00585).
* dTMP => Thymidine. dTMP + H2O <=> Thymidine + Orthophosphate (R01569, EC 3.1.3.5). Catalysed by 5'/3'-nucleotidase: surE.
* dTTP => dTMP. dTTP + H2O <=> dTMP + Diphosphate (R11323, EC 3.6.1.9). Catalysed by nucleoside triphosphate diphosphatase: Dform_00030.
* Xanthine => Xanthosine 5'-phosphate. Xanthosine 5'-phosphate + Diphosphate <=> Xanthine + 5-Phospho-alpha-D-ribose 1-diphosphate (R02142, EC 2.4.2.8). Catalysed by hypoxanthine phosphoribosyltransferase: hprT|hpt, hpt.
* Xanthosine 5'-phosphate => Xanthosine. Xanthosine 5'-phosphate + H2O <=> Xanthosine + Orthophosphate (R02719, EC 3.1.3.5). Catalysed by 5'/3'-nucleotidase: surE.
* ATP => AMP. ATP + H2O <=> AMP + Diphosphate (R00087, EC 3.6.1.9). Catalysed by nucleoside triphosphate diphosphatase: Dform_00030.
* GTP => GMP. GTP + H2O <=> GMP + Diphosphate (R00426, EC 3.6.1.9). Catalysed by nucleoside triphosphate diphosphatase: Dform_00030.
* UTP => UMP. UTP + H2O <=> UMP + Diphosphate (R00662, EC 3.6.1.9). Catalysed by nucleoside triphosphate diphosphatase: Dform_00030.
* CTP => CMP. CTP + H2O <=> CMP + Diphosphate (R00515, EC 3.6.1.9). Catalysed by nucleoside triphosphate diphosphatase: Dform_00030.
* XTP => Xanthosine 5'-phosphate. XTP + H2O <=> Xanthosine 5'-phosphate + Diphosphate (R02720, EC 3.6.1.66). Catalysed by XTP/dITP diphosphohydrolase: rdgB (Dform_01192).
* dIDP <=> dITP. ATP + dIDP <=> ADP + dITP (R03530, EC 2.7.4.6). Catalysed by nucleoside-diphosphate kinase: ndk.
* dITP => 2'-Deoxyinosine 5'-phosphate. dITP + H2O <=> 2'-Deoxyinosine 5'-phosphate + Diphosphate (R03531, EC 3.6.1.66). Catalysed by XTP/dITP diphosphohydrolase: rdgB.
* 2'-Deoxyinosine 5'-phosphate => Deoxyinosine. 2'-Deoxyinosine 5'-phosphate + H2O <=> Deoxyinosine + Orthophosphate (R12958, EC 3.1.3.5). Catalysed by 5'/3'-nucleotidase: surE.
* IDP <=> ITP. ATP + IDP <=> ADP + ITP (R00722, EC 2.7.4.6). Catalysed by nucleoside-diphosphate kinase: ndk.
* dAMP <=> dADP. ATP + dAMP <=> ADP + dADP (R01547, EC 2.7.4.3). Catalysed by adenylate kinase: adk.
* dAMP => Deoxyadenosine. dAMP + H2O <=> Deoxyadenosine + Orthophosphate (R02088, EC 3.1.3.5). Catalysed by 5'/3'-nucleotidase: surE.

Modules complete in this genome:
* Adenine ribonucleotide biosynthesis, IMP => ADP,ATP (M00049)
* Guanine ribonucleotide biosynthesis, IMP => GDP,GTP (M00050)
* Pyrimidine ribonucleotide biosynthesis, UMP => UDP/UTP,CDP/CTP (M00052)
